GCA_003086375-draft (mjrimon/Sulfolobus-panGEM): L-isoleucine biosynthesis V
Organism: an organism or community that the file does not name
3 reactions and 1 gene.

1. Acetate:CoA ligase (AMP-forming) (rxn00175_c0), EC 6.2.1.1
   ATP + CoA + Acetate => H+ + AMP + PPi + Acetyl-CoA  (cytosol)
   Genes: PVU70604.1
   KEGG R00235; MetaNetX MNXR95413

2. ATP:acetate adenylyltransferase (rxn00226_c0), EC 6.2.1.1
   ATP + Acetate => PPi + Acetyl adenylate  (cytosol)
   Genes: PVU70604.1
   KEGG R00316; MetaNetX MNXR105307

3. acetyl adenylate:CoA acetyltransferase (rxn00176_c0), EC 6.2.1.1
   CoA + Acetyl adenylate => H+ + AMP + Acetyl-CoA  (cytosol)
   Genes: PVU70604.1
   KEGG R00236; MetaNetX MNXR105304